Reactions with no subsystem in Gluconobacter oxydans 621H (part 3 of 3)
Subsystem of Gluconobacter oxydans 621H SEED model (ModelSEED/ProjectNotebooks), a genome-scale metabolic model of Gluconobacter oxydans 621H. It holds 450 reactions and 264 genes.

reaction | equation | compartment | EC | gene rule | PMID
rxn10473: chlorideion transport out via diffusion | Cl- [extracellular] <=> Cl- [cytosol] | several | - | peg.1567 | -
rxn08975: NADH dehydrogenase (ubiquinone-8 ) | NADH + H+ + Ubiquinone-8 => NAD + Ubiquinol-8 | cytosol | 1.6.5.3 | peg.1616 | -
rxn08556: glycerol-3-phosphate dehydrogenase (ubiquinone-8) | Glycerol-3-phosphate + Ubiquinone-8 => Glycerone-phosphate + Ubiquinol-8 | cytosol | 1.1.99.5 | peg.2025 | -
rxn05618: manganese transport in via proton symport | Mn2+ [extracellular] + H+ [extracellular] => Mn2+ [cytosol] + H+ [cytosol] | several | 2.A.55.-.- | peg.2004 | -
rxn10181: NMN permease | Nicotinamide ribonucleotide [extracellular] <=> Nicotinamide ribonucleotide [cytosol] | several | - | peg.1298 | -
rxn00105: ATP:nicotinamide-nucleotide adenylyltransferase | ATP + Nicotinamide ribonucleotide <=> NAD + PPi | cytosol | 2.7.7.1 | peg.1116 | -
rxn00002: Urea-1-carboxylate amidohydrolase | H2O + 3 H+ + Allophanate => 2 CO2 + 2 NH3 | cytosol | 3.5.1.54 | peg.199 and peg.200 | -
rxn10060: NAD kinase (dTTP) | NAD + TTP <=> NADP + dTDP | cytosol | 2.7.1.23 | peg.402 | -
rxn09225: rhamnosyltransferase I (LPS core biosynthesis) | dTDP-rhamnose + kdo-phospho-heptosyl-phospho-heptosyl-heptosyl-kdo2-lipidA <=> dTDP + inner core oligosaccharide lipid A | cytosol | - | INITIAL GAP FILLING | -
rxn08618: glucosyltransferase I (LPS core synthesis) | UDP-glucose + inner core oligosaccharide lipid A <=> UDP + glucosyl-inner core oligosaccharide lipid A | cytosol | 2.4.1.- | INITIAL GAP FILLING | -
rxn08583: galactosyltransferase I (LPS core synthesis) | UDP-glucose + glucosyl-inner core oligosaccharide lipid A <=> UDP + galactosyl-glucosyl-inner core oligosaccharide lipid A | cytosol | 2.4.1.- | INITIAL GAP FILLING | -
rxn08619: glucosyltransferase II (LPS core synthesis) | UDP-glucose + galactosyl-glucosyl-inner core oligosaccharide lipid A <=> UDP + glucosyl-galactosyl-glucosyl-inner core oligosaccharide lipid A | cytosol | 2.4.1.- | INITIAL GAP FILLING | -
rxn08620: glucosyltransferase III (LPS core synthesis) | UDP-glucose + glucosyl-galactosyl-glucosyl-inner core oligosaccharide lipid A <=> UDP + glucosyl-glucosyl-galactosyl-glucosyl-inner core oligosaccharide lipid A | cytosol | 2.4.1.- | INITIAL GAP FILLING | -
rxn08713: heptosyltransferase IV (LPS core synthesis) | ADP-L-glycero-D-manno-heptose + glucosyl-glucosyl-galactosyl-glucosyl-inner core oligosaccharide lipid A <=> ADP + core oligosaccharide lipid A | cytosol | 2.4.1.56 | INITIAL GAP FILLING | -
rxn10344: Lead (Pb+2) ABC transporter | H2O [cytosol] + ATP [cytosol] + Pb [cytosol] => ADP [cytosol] + Phosphate [cytosol] + H+ [cytosol] + Pb [extracellular] | several | - | peg.640 | -
rxn10474: cobalt transport in/out via permease (no H+) | Co2+ [extracellular] => Co2+ [cytosol] | several | - | peg.1162 | -
rxn08550: glycerol-3-phosphate acyltransferase (C16:1) | Glycerol-3-phosphate + Hexadecenoyl-ACP => ACP + 1-hexadec-9-enoyl-sn-glycerol 3-phosphate | cytosol | 2.3.1.15 | peg.111 and peg.1227 | -
rxn10116: Glucose dehydrogenase (ubiquinone-8 as acceptor) | H2O [extracellular] + D-Glucose [extracellular] + Ubiquinone-8 [cytosol] => H+ [extracellular] + GLCN [extracellular] + Ubiquinol-8 [cytosol] | several | - | peg.249 | -
rxn06493: dihydrolipoylprotein:NAD+ oxidoreductase | NAD + Dihydrolipolprotein <=> NADH + H+ + Lipoylprotein | cytosol | 1.8.1.4 | peg.1066 and peg.1067 | -
rxn10224: anteisopentadecanoyl-phosphatidate cytidylyltransferase | CTP + 1,2-dianteisopentadecanoyl-sn-glycerol 3-phosphate <=> PPi + CDP-1,2-dianteisopentadecanoylglycerol | cytosol | 2.7.7.41 | peg.1755 | -
rxn10230: anteisopentadecanoyl-CDPdiacylglycerol-serine O-phosphatidyltransferase | L-Serine + CDP-1,2-dianteisopentadecanoylglycerol => CMP + H+ + Dianteisopentadecanoylphosphatidylserine | cytosol | 2.7.8.8 | peg.267 | -
rxn10236: anteisopentadecanoyl-phosphatidylserine decarboxylase | 2 H+ + Dianteisopentadecanoylphosphatidylserine <=> CO2 + Dianteisopentadecanoylphosphatidylethanolamine | cytosol | 4.1.1.65 | peg.266 | -
rxn05250: FACOAL160(ISO) | ATP + CoA + H+ + fa6 => PPi + AMP + fa6coa | cytosol | 6.2.1.3 | peg.1995 | -
rxn00086: glutathione:NADP+ oxidoreductase | NADP + 2 GSH <=> NADPH + H+ + Oxidized glutathione | cytosol | 1.8.1.7 | peg.1704 | -
rxn10094: S-adenosylmethione:2-demethylmenaquinone methyltransferase | S-Adenosyl-L-methionine + 2-Demethylmenaquinone 8 => S-Adenosyl-homocysteine + H+ + Menaquinone 8 | cytosol | - | peg.2430 | -
rxn11946: 3-demethylubiquinone-9 3-o-methyltransferase | S-Adenosyl-L-methionine + 2-Octaprenyl-3-methyl-5-hydroxy-6-methoxy-1,4-benzoquinone <=> S-Adenosyl-homocysteine + Ubiquinone-8 | cytosol | 2.1.1.64 | peg.37 | -
rxn05573: D-glucose transport in via proton symport | D-Glucose [extracellular] + H+ [extracellular] <=> D-Glucose [cytosol] + H+ [cytosol] | several | - | peg.2167 | -
rxn10174: maltohexaose transport via ABC system | H2O [cytosol] + ATP [cytosol] + Maltohexaose [extracellular] => ADP [cytosol] + Phosphate [cytosol] + H+ [cytosol] + Maltohexaose [cytosol] | several | - | peg.1143 or peg.1146 | -
rxn05248: FACOAL150(anteiso) | ATP + CoA + H+ + fa4 => PPi + AMP + fa4coa | cytosol | 6.2.1.3 | peg.1995 | -
rxn10223: isopentadecanoyl-phosphatidate cytidylyltransferase | CTP + 1,2-diisopentadecanoyl-sn-glycerol 3-phosphate <=> PPi + CDP-1,2-diisopentadecanoylglycerol | cytosol | 2.7.7.41 | peg.1755 | -
rxn10229: isopentadecanoyl-CDPdiacylglycerol-serine O-phosphatidyltransferase | L-Serine + CDP-1,2-diisopentadecanoylglycerol => CMP + H+ + Diisopentadecanoylphosphatidylserine | cytosol | 2.7.8.8 | peg.267 | -
rxn10235: isopentadecanoyl-phosphatidylserine decarboxylase | 2 H+ + Diisopentadecanoylphosphatidylserine <=> CO2 + Diisopentadecanoylphosphatidylethanolamine | cytosol | 4.1.1.65 | peg.266 | -
rxn05170: Maltose-ABC transport | H2O [cytosol] + ATP [cytosol] + Maltose [extracellular] => ADP [cytosol] + Phosphate [cytosol] + H+ [cytosol] + Maltose [cytosol] | several | 3.6.3.18, 3.6.3.19, 3.A.1.1.- | peg.1143 and peg.1146 | -
rxn05605: L-malate transport in via proton symport | H+ [extracellular] + L-Malate [extracellular] <=> H+ [cytosol] + L-Malate [cytosol] | several | 2.A.56.-.- | peg.1256 | -
rxn09450: fatty-acid--CoA ligase (hexadecenoate), peroxisomal | ATP + CoA + H+ + hexadecenoate => PPi + AMP + Hexadecenoyl-CoA | cytosol | 6.2.1.3 | peg.1995 | -
rxn05249: FACOAL150(ISO) | ATP + CoA + H+ + fa3 => PPi + AMP + fa3coa | cytosol | 6.2.1.3 | peg.1995 | -
rxn01360: (S)-Dihydroorotate:oxygen oxidoreductase | O2 + S-Dihydroorotate => H2O2 + Orotate | cytosol | 1.3.3.1 | peg.454 | -
rxn08552: glycerol-3-phosphate acyltransferase (C18:1) | Glycerol-3-phosphate + Octadecenoyl-ACP => ACP + 1-octadec-11-enoyl-sn-glycerol 3-phosphate | cytosol | 2.3.1.15 | peg.111 and peg.1227 | -
rxn01486: trans,trans-Farnesyl-diphosphate:isopentenyl-diphosphate | Isopentenyldiphosphate + Farnesyldiphosphate => PPi + Geranylgeranyl diphosphate | cytosol | 2.5.1.29 | peg.235 | -
rxn01489: Geranylgeranyl-diphosphate:geranylgeranyl-diphosphate | 2 Geranylgeranyl diphosphate => PPi + Prephytoene diphosphate | cytosol | 2.5.1.32 | (peg.2189 and peg.2190) or peg.2193 | -
rxn02945: prephytoene diphosphate:geranylgeranyl-diphosphate | Prephytoene diphosphate => PPi + 15-cis-Phytoene | cytosol | 2.5.1.32 | (peg.2189 and peg.2190) or peg.2193 | -
rxn05031: prephytoene diphosphate:geranylgeranyl-diphosphate | Prephytoene diphosphate => PPi + Phytoene | cytosol | 2.5.1.32 | (peg.2189 and peg.2190) or peg.2193 | -
rxn05287: GGTT | Isopentenyldiphosphate + Geranylgeranyl diphosphate => PPi + pendp | cytosol | 2.5.1.81 | peg.235 | -
rxn03892: PPTT | Isopentenyldiphosphate + pendp => PPi + all-trans-Hexaprenyl diphosphate | cytosol | 2.5.1.33 | peg.235 | -
rxn03891: trans-hexaprenyltranstransferase | Isopentenyldiphosphate + all-trans-Hexaprenyl diphosphate => PPi + all-trans-Heptaprenyl diphosphate | cytosol | 2.5.1.30 | peg.235 | -
rxn12008 | Isopentenyldiphosphate + all-trans-Heptaprenyl diphosphate => PPi + Farnesylfarnesylgeraniol | cytosol | 2.5.1.- | peg.235 | -
rxn05206: Potassium uptake | K+ [extracellular] <=> K+ [cytosol] | several | 1.A.1.-.- | peg.455 or peg.887 | -
rxn10052: adenylate kinase (Inorganic triphosphate) | AMP + H+ + Triphosphate <=> ADP + PPi | cytosol | 2.7.4.3 | peg.343 | -
rxn00102: Carbonic acid hydro-lyase | H+ + H2CO3 <=> H2O + CO2 | cytosol | 4.2.1.1 | peg.1725 | -
rxn00707: ITP:cytidine 5'-phosphotransferase | ITP + Cytidine <=> CMP + IDP | cytosol | 2.7.1.48 | peg.576 | -
rxn10222: isotetradecanoyl-phosphatidate cytidylyltransferase | CTP + 1,2-diisotetradecanoyl-sn-glycerol 3-phosphate <=> PPi + CDP-1,2-diisotetradecanoylglycerol | cytosol | 2.7.7.41 | peg.1755 | -
rxn10228: isotetradecanoyl-CDPdiacylglycerol-serine O-phosphatidyltransferase | L-Serine + CDP-1,2-diisotetradecanoylglycerol => CMP + H+ + Diisotetradecanoylphosphatidylserine | cytosol | 2.7.8.8 | peg.267 | -
rxn10234: isotetradecanoyl-phosphatidylserine decarboxylase | 2 H+ + Diisotetradecanoylphosphatidylserine <=> CO2 + Diisotetradecanoylphosphatidylethanolamine | cytosol | 4.1.1.65 | peg.266 | -
rxn08549: glycerol-3-phosphate acyltransferase (C16:0) | Glycerol-3-phosphate + Palmitoyl-ACP => ACP + 1-hexadecanoyl-sn-glycerol 3-phosphate | cytosol | 2.3.1.15 | peg.111 and peg.1227 | -
rxn05517: cadminum transport out via antiport | H+ [extracellular] + K+ [extracellular] + Cd2+ [cytosol] <=> H+ [cytosol] + K+ [cytosol] + Cd2+ [extracellular] | several | - | peg.1569 | -
rxn00001: Pyrophosphate phosphohydrolase | H2O + PPi => 2 Phosphate + 2 H+ | cytosol | 3.6.1.1 | peg.734 | -
rxn05312: PIt6 | Phosphate [cytosol] + H+ [cytosol] => Phosphate [extracellular] + H+ [extracellular] | several | 2.A.20.-.- | peg.2086 and peg.2087 | -
rxn05251: FACOAL170(anteiso) | ATP + CoA + H+ + fa12 => PPi + AMP + fa12coa | cytosol | 6.2.1.3 | peg.1995 | -
rxn05516: cadmium transport out via ABC system | H2O [cytosol] + ATP [cytosol] + Cd2+ [cytosol] => ADP [cytosol] + Phosphate [cytosol] + H+ [cytosol] + Cd2+ [extracellular] | several | 3.6.3.3, 3.6.3.46, 3.A.3.-.- | peg.640 | -
rxn05608: Maltotriose transport via ABC system | H2O [cytosol] + ATP [cytosol] + Amylotriose [extracellular] => ADP [cytosol] + Phosphate [cytosol] + H+ [cytosol] + Amylotriose [cytosol] | several | 3.6.3.18 | peg.1143 and peg.1146 | -
rxn00461: Phosphoenolpyruvate:UDP-N-acetyl-D-glucosamine | UDP-N-acetylglucosamine + Phosphoenolpyruvate <=> Phosphate + H+ + UDP-N-acetylglucosamine enolpyruvate | cytosol | 2.5.1.7 | peg.825 | -
rxn02285: UDP-N-acetylmuramate:NADP+ oxidoreductase | NADPH + H+ + UDP-N-acetylglucosamine enolpyruvate => NADP + UDP-MurNAc | cytosol | 1.1.1.158 | peg.154 | -
rxn05736: fatty-acid--CoA ligase (tetradecanoate) | ATP + CoA + H+ + Myristic acid => PPi + AMP + Myristoyl-CoA | cytosol | 6.2.1.3 | peg.1995 | -
rxn05527: cytosine transport in via proton symport | H+ [extracellular] + Cytosine [extracellular] <=> H+ [cytosol] + Cytosine [cytosol] | several | - | peg.1136 | -
rxn00851: D-AlanineD-Alanine ligase (ADP-forming) | ATP + 2 D-Alanine => ADP + Phosphate + H+ + Ala-Ala | cytosol | 6.3.2.4 | peg.155 | -
rxn03164: UDP-N-acetylmuramoyl-L-alanyl-D-glutamyl-meso-2,6- | ATP + Ala-Ala + UDP-N-acetylmuramoyl-L-alanyl-D-gamma-glutamyl-meso-2-6-diaminopimelate => ADP + Phosphate + H+ + UDP-N-acetylmuramoyl-L-alanyl-D-glutamyl-6-carboxy-L-lysyl-D-alanyl- D-alanine | cytosol | 6.3.2.10 | peg.148 | -
rxn08335: dihydoorotic acid dehydrogenase (quinone8) | S-Dihydroorotate + Ubiquinone-8 => Orotate + Ubiquinol-8 | cytosol | 1.3.3.1 | peg.454 | -
rxn00062: ATP phosphohydrolase (protein-secreting) | H2O + ATP => ADP + Phosphate + H+ | cytosol | 3.6.1.3 | none (spontaneous) | -
rxn01208: 2-Oxo-4-methyl-3-carboxypentanoate decarboxylation | H+ + 2-isopropyl-3-oxosuccinate => CO2 + 4MOP | cytosol | - | none (spontaneous) | -
rxn01207: 4-Methyl-2-oxopentanoate:NAD+ oxidoreductase | NAD + CoA + 4MOP <=> NADH + CO2 + Isovaleryl-CoA | cytosol | 1.2.1.25 | GAP FILLING | -
rxn04132 | H2O + 5-Hydroxyisourate => CO2 + (R)-Allantoin | cytosol | - | none (spontaneous) | -
rxn04133 | H2O + 5-Hydroxyisourate => CO2 + (S)(+)-Allantoin_C4H6N4O3 | cytosol | - | none (spontaneous) | -
rxn05319: H2Ot5 | H2O [cytosol] => H2O [extracellular] | several | - | none (spontaneous) | -
rxn05467: CO2 transport via diffusion | CO2 [extracellular] <=> CO2 [cytosol] | several | - | none (spontaneous) | -
rxn05468: O2 transport via diffusion | O2 [extracellular] <=> O2 [cytosol] | several | - | none (spontaneous) | -
rxn02374: L-glutamate 5-semialdehyde dehydratase (spontaneous) | L-Glutamate5-semialdehyde => H2O + H+ + 1-Pyrroline-5-carboxylate | cytosol | - | none (spontaneous) | -
rxn05116 | H+ + 2-Amino-3-oxo-4-phosphonooxybutyrate => CO2 + 3-Amino-2-oxopropyl phosphate | cytosol | - | none (spontaneous) | -
rxn03012 | L-2-Amino-6-oxopimelate => H2O + H+ + tetrahydrodipicolinate | cytosol | 3.5.99.- | none (spontaneous) | -
rxn05064: carbamate hydro-lyase | 2 H+ + Carbamate <=> CO2 + NH3 | cytosol | 4.2.1.104 | none (spontaneous) | -
rxn02666: L-2-amino-3-oxobutanoate decarboxylation (spontaneous) | H+ + L-2-Amino-acetoacetate => CO2 + Aminoacetone | cytosol | - | none (spontaneous) | -
rxn04457 | H+ + 5-Hydroxy-2-oxo-4-ureido-2,5-dihydro-1H-imidazole-5-carboxylate => CO2 + (R)-Allantoin | cytosol | - | none (spontaneous) | -
rxn04456 | H+ + 5-Hydroxy-2-oxo-4-ureido-2,5-dihydro-1H-imidazole-5-carboxylate => CO2 + (S)(+)-Allantoin_C4H6N4O3 | cytosol | 4.1.1.- | none (spontaneous) | -
rxn01664: 2-Aminoadipate 6-semialdehyde | 2-Aminoadipate 6-semialdehyde => H2O + H+ + delta1-Piperideine-6-L-carboxylate | cytosol | 1.4.1.18 | none (spontaneous) | -
rxn02916: 6-Amino-2-oxohexanoate cyclation | 2-Oxo-6-aminocaproate => H2O + H+ + delta1-Piperideine-2-carboxylate | cytosol | - | none (spontaneous) | -
rxn05667: Urea transport via facilitate diffusion | Urea [extracellular] <=> Urea [cytosol] | several | - | none (spontaneous) | -
rxn10571: magnesium transport via ABC system | H2O [cytosol] + ATP [cytosol] + Mg [extracellular] => ADP [cytosol] + Phosphate [cytosol] + H+ [cytosol] + Mg [cytosol] | several | 3.6.3.2, 7.2.2.m | UNIVERSAL | -
rxn05195: Fe3+-ABC transport | H2O [cytosol] + ATP [cytosol] + fe3 [extracellular] => ADP [cytosol] + Phosphate [cytosol] + H+ [cytosol] + fe3 [cytosol] | several | 3.6.3.30, 7.2.2.e | UNIVERSAL | -
rxn03130: UDP-2,3-bis(3-hydroxytetradecanoyl)glucosamine diphosphatase | H2O + UDP-2,3-bis(3-hydroxytetradecanoyl)glucosamine => UMP + Lipid X | cytosol | 3.6.1.- | INITIAL GAP FILLING | -
rxn03393: Octaprenyl-hydroxybenzoate decarboxylase | H+ + 3-Octaprenyl-4-hydroxybenzoate => CO2 + 2-Octaprenylphenol | cytosol | 4.1.1.- | INITIAL GAP FILLING | -
rxn03394 | NADPH + O2 + H+ + 2-Octaprenylphenol => H2O + NADP + 2-Octaprenyl-6-hydroxyphenol | cytosol | 1.14.13.- | GAP FILLING | -
rxn03917: sedoheptulose 7-phosphate isomerase | Sedoheptulose7-phosphate <=> D-Glycero-D-manno-heptose7-phosphate | cytosol | 5.-.-.- | INITIAL GAP FILLING | -
rxn06848: Endotoxin Synthesis (myristoyl transferase) | Lauroyl-KDO2-lipid IV(A) + Myristoyl-ACP => kdo2-lipid a + ACP | cytosol | 2.3.1.- | INITIAL GAP FILLING | -
rxn08710: heptosyltransferase I (LPS core synthesis) | kdo2-lipid a + ADP-L-glycero-D-manno-heptose <=> ADP + heptosyl-kdo2-lipidA | cytosol | 2.4.1.- | INITIAL GAP FILLING | -
rxn08711: heptosyltransferase II (LPS core synthesis) | ADP-L-glycero-D-manno-heptose + heptosyl-kdo2-lipidA <=> ADP + heptosyl-heptosyl-kdo2-lipidA | cytosol | 2.4.1.- | peg.1899 or peg.796 | -
rxn08708: LPS heptose kinase I (LPS core synthesis) | ATP + heptosyl-heptosyl-kdo2-lipidA <=> ADP + phospho-heptosyl-heptosyl-kdo2-lipidA | cytosol | 2.7.-.- | INITIAL GAP FILLING | -
rxn08712: heptosyltransferase III (LPS core synthesis) | ADP-L-glycero-D-manno-heptose + phospho-heptosyl-heptosyl-kdo2-lipidA <=> ADP + heptosyl-phospho-heptosyl-heptosyl-kdo2-lipidA | cytosol | 2.4.1.- | INITIAL GAP FILLING | -
rxn08709: LPS heptose kinase II (LPS core synthesis) | ATP + heptosyl-phospho-heptosyl-heptosyl-kdo2-lipidA <=> ADP + phospho-heptosyl-phospho-heptosyl-heptosyl-kdo2-lipidA | cytosol | - | INITIAL GAP FILLING | -
rxn08954: 3-deoxy-D-manno-octulosonic acid transferase III (LPS core biosynthesis) | CMP-KDO + phospho-heptosyl-phospho-heptosyl-heptosyl-kdo2-lipidA <=> CMP + kdo-phospho-heptosyl-phospho-heptosyl-heptosyl-kdo2-lipidA | cytosol | - | INITIAL GAP FILLING | -
rxn00134: ATP:adenosine 5'-phosphotransferase | ATP + Adenosine <=> ADP + AMP | cytosol | 2.7.1.20 | GAP FILLING | -
rxn00213: UTP:alpha-D-glucose-1-phosphate uridylyltransferase | UTP + Glucose-1-phosphate <=> PPi + UDP-glucose | cytosol | 2.7.7.9 | GAP FILLING | -
rxn00324: Glycolate:NADP+ oxidoreductase | NADP + Glycolate <=> NADPH + Glyoxalate + H+ | cytosol | 1.1.1.79 | GAP FILLING | -
rxn05734: aldehyde dehydrogenase (glyoxylate, NAD) | H2O + NAD + Glyoxalate <=> NADH + 2 H+ + Oxalate | cytosol | - | peg.2309 | -
rxn00704: alpha-D-Glucose 1-phosphate 1,6-phosphomutase | Glucose-1-phosphate <=> D-glucose-6-phosphate | cytosol | 5.4.2.2 | GAP FILLING | -
rxn01977: alpha-D-Glucose 6-phosphate ketol-isomerase | D-glucose-6-phosphate <=> beta-D-Glucose 6-phosphate | cytosol | 5.1.3.15 | peg.1645 | -
rxn00966: chorismate pyruvate-lyase (4-hydroxybenzoate-forming) | Chorismate => Pyruvate + 4-Hydroxybenzoate | cytosol | 4.1.3.40 | GAP FILLING | -
rxn01304: Succinyl-CoA:L-homoserine O-succinyltransferase | Succinyl-CoA + L-Homoserine => CoA + O-Succinyl-L-homoserine | cytosol | 2.3.1.46 | GAP FILLING | -
rxn01485: D-Glucosamine 1-phosphate 1,6-phosphomutase | D-Glucosamine1-phosphate <=> D-Glucosamine phosphate | cytosol | 5.4.2.10 | GAP FILLING | -
rxn01520: 5,10-Methylenetetrahydrofolate:dUMP C-methyltransferase | 5-10-Methylenetetrahydrofolate + dUMP => dTMP + Dihydrofolate | cytosol | 2.1.1.45 | GAP FILLING | -
rxn02269: (S)-3-methyl-2-oxopentanoate:NAD+ 2-oxidoreductase | NAD + CoA + 3MOP <=> NADH + CO2 + 2-Methylbutyryl-CoA | cytosol | 1.2.1.25 | GAP FILLING | -
rxn02304: Protoporphyrinogen-IX:oxygen oxidoreductase | 3 O2 + 2 ProtoporphyrinogenIX <=> 6 H2O + 2 Protoporphyrin | cytosol | 1.3.3.4 | GAP FILLING | -
rxn02404: 3-Deoxy-D-manno-octulosonate-8-phosphate 8-phosphohydrolase | H2O + 3-Deoxy-D-manno-octulosonate8-phosphate => Phosphate + H+ + KDO | cytosol | 3.1.3.45 | GAP FILLING | -
rxn02939: 4-phospho-D-erythronate:NAD+ 2-oxidoreductase | NAD + 4-Phosphoerythronate <=> NADH + H+ + 2-Oxo-3-hydroxy-4-phosphobutanoate | cytosol | 1.1.1.290 | GAP FILLING | -
rxn03167: 2-Amino-4-hydroxy-6-(erythro-1,2,3-trihydroxypropyl) | 3 H2O + 7,8-Dihydroneopterin 3'-triphosphate => 3 Phosphate + 3 H+ + Dihydroneopterin | cytosol | 3.1.3.1 | GAP FILLING | -
rxn04413 | GTP + Adenosyl cobinamide <=> GDP + H+ + Adenosyl cobinamide phosphate | cytosol | 2.7.1.156 | GAP FILLING | -
rxn03537: Adenosyl cobinamide phosphate guanyltransferase | GTP + H+ + Adenosyl cobinamide phosphate <=> PPi + Adenosylcobinamide-GDP | cytosol | 2.7.7.62 | INITIAL GAP FILLING | -
rxn04783: glycinamide ribonucleotide transformylase | ATP + Formate + GAR => ADP + Phosphate + H+ + N-Formyl-GAR | cytosol | 2.1.2.- | GAP FILLING | -
rxn05039: pyrimidine phosphatase | H2O + 5-Amino-6--5-phosphoribitylaminouracil => Phosphate + H+ + 4--1-D-Ribitylamino-5-aminouracil | cytosol | 3.1.3.- | GAP FILLING | -
rxn05175: Spermidine-ABC transport | H2O [cytosol] + ATP [cytosol] + Spermidine [extracellular] => ADP [cytosol] + Phosphate [cytosol] + H+ [cytosol] + Spermidine [cytosol] | several | 3.6.3.31 | GAP FILLING | -
rxn06991: (E)-4-hydroxy-3-methylbut-2-en-1-yl-diphosphate:protein-disulfide | 2-C-methyl-D-erythritol2-4-cyclodiphosphate + Protein dithiol => H2O + 1-Hydroxy-2-methyl-2-butenyl 4-diphosphate + Protein disulfide | cytosol | 1.17.4.3 | GAP FILLING | -
rxn09657: Thiamine transport in via proton symport | H+ [extracellular] + Thiamin [extracellular] => H+ [cytosol] + Thiamin [cytosol] | several | - | GAP FILLING | -
rxn00440: ATP:thiamin pyrophosphotransferase | ATP + Thiamin <=> AMP + TPP | cytosol | 2.7.6.2 | GAP FILLING | -
rxn10821: Ca ATPase | H2O [cytosol] + ATP [cytosol] + 2 Ca2+ [cytosol] <=> ADP [cytosol] + Phosphate [cytosol] + 2 Ca2+ [extracellular] + H+ [extracellular] | several | - | GAP FILLING | -
rxn09206: Phosphatidylserine syntase (n-C14:0) | L-Serine + CDP-1,2-ditetradecanoylglycerol => CMP + H+ + phosphatidylserine ditetradecanoyl | cytosol | 2.7.8.8 | peg.267 | -
rxn09198: Phosphatidylserine decarboxylase (n-C14:0) | 2 H+ + phosphatidylserine ditetradecanoyl <=> CO2 + phosphatidylethanolamine ditetradecanoyl | cytosol | 4.1.1.65 | peg.266 | -
rxn08308: CDP-diacylglycerol synthetase (n-C14:1) | CTP + 1,2-ditetradec-7-enoyl-sn-glycerol 3-phosphate <=> PPi + CDP-1,2-ditetradec-7-enoylglycerol | cytosol | 2.7.7.41 | peg.1755 | -
rxn09207: Phosphatidylserine syntase (n-C14:1) | L-Serine + CDP-1,2-ditetradec-7-enoylglycerol => CMP + H+ + phosphatidylserine ditetradec-7-enoyl | cytosol | 2.7.8.8 | peg.267 | -
rxn09199: Phosphatidylserine decarboxylase (n-C14:1) | 2 H+ + phosphatidylserine ditetradec-7-enoyl <=> CO2 + phosphatidylethanolamine ditetradec-7-enoyl | cytosol | 4.1.1.65 | peg.266 | -
rxn08201: CDP-Diacylglycerol pyrophostatase (n-C14:1) | H2O + CDP-1,2-ditetradec-7-enoylglycerol => CMP + 1,2-ditetradec-7-enoyl-sn-glycerol 3-phosphate | cytosol | 3.6.1.26 | peg.1877 | -
rxn08199: CDP-Diacylglycerol pyrophostatase (n-C12:0) | H2O + CDP-1,2-didodecanoylglycerol => CMP + 1,2-didodecanoyl-sn-glycerol 3-phosphate | cytosol | 3.6.1.26 | peg.1877 | -
rxn08306: CDP-diacylglycerol synthetase (n-C12:0) | CTP + 1,2-didodecanoyl-sn-glycerol 3-phosphate <=> PPi + CDP-1,2-didodecanoylglycerol | cytosol | 2.7.7.41 | peg.1755 | -
rxn09205: Phosphatidylserine syntase (n-C12:0) | L-Serine + CDP-1,2-didodecanoylglycerol => CMP + H+ + phosphatidylserine didodecanoyl | cytosol | 2.7.8.8 | peg.267 | -
rxn09197: Phosphatidylserine decarboxylase (n-C12:0) | 2 H+ + phosphatidylserine didodecanoyl <=> CO2 + phosphatidylethanolamine didodecanoyl | cytosol | 4.1.1.65 | peg.266 | -
rxn08200: CDP-Diacylglycerol pyrophostatase (n-C14:0) | H2O + CDP-1,2-ditetradecanoylglycerol => CMP + 1,2-ditetradecanoyl-sn-glycerol 3-phosphate | cytosol | 3.6.1.26 | peg.1877 | -
rxn08307: CDP-diacylglycerol synthetase (n-C14:0) | CTP + 1,2-ditetradecanoyl-sn-glycerol 3-phosphate <=> PPi + CDP-1,2-ditetradecanoylglycerol | cytosol | 2.7.7.41 | peg.1755 | -
rxn08205: CDP-Diacylglycerol pyrophostatase (n-C18:1) | H2O + CDP-1,2-dioctadec-11-enoylglycerol => CMP + 1,2-dioctadec-11-enoyl-sn-glycerol 3-phosphate | cytosol | 3.6.1.26 | peg.1877 | -
rxn08312: CDP-diacylglycerol synthetase (n-C18:1) | CTP + 1,2-dioctadec-11-enoyl-sn-glycerol 3-phosphate <=> PPi + CDP-1,2-dioctadec-11-enoylglycerol | cytosol | 2.7.7.41 | peg.1755 | -
rxn09211: Phosphatidylserine syntase (n-C18:1) | L-Serine + CDP-1,2-dioctadec-11-enoylglycerol => CMP + H+ + phosphatidylserine dioctadec-11-enoyl | cytosol | 2.7.8.8 | peg.267 | -
rxn09203: Phosphatidylserine decarboxylase (n-C18:1) | 2 H+ + phosphatidylserine dioctadec-11-enoyl <=> CO2 + phosphatidylethanolamine dioctadec-11-enoyl | cytosol | 4.1.1.65 | peg.266 | -
rxn05315: ZN2t4 | Zn2+ [cytosol] + H+ [extracellular] + K+ [extracellular] <=> Zn2+ [extracellular] + H+ [cytosol] + K+ [cytosol] | several | - | peg.1569 | -
rxn05150: Zinc-ABC transport | H2O [cytosol] + ATP [cytosol] + Zn2+ [extracellular] => ADP [cytosol] + Phosphate [cytosol] + Zn2+ [cytosol] + H+ [cytosol] | several | 3.A.1.15.-, 7.2.2.s | peg.1015 and peg.1016 and peg.1017 | -
rxn09200: Phosphatidylserine decarboxylase (n-C16:0) | 2 H+ + phosphatidylserine dihexadecanoyl <=> CO2 + phosphatidylethanolamine dihexadecanoyl | cytosol | 4.1.1.65 | peg.266 | -
rxn08309: CDP-diacylglycerol synthetase (n-C16:0) | CTP + 1,2-dihexadecanoyl-sn-glycerol 3-phosphate <=> PPi + CDP-1,2-dihexadecanoylglycerol | cytosol | 2.7.7.41 | peg.1755 | -
rxn09208: Phosphatidylserine syntase (n-C16:0) | L-Serine + CDP-1,2-dihexadecanoylglycerol => CMP + H+ + phosphatidylserine dihexadecanoyl | cytosol | 2.7.8.8 | peg.267 | -
rxn08202: CDP-Diacylglycerol pyrophostatase (n-C16:0) | H2O + CDP-1,2-dihexadecanoylglycerol => CMP + 1,2-dihexadecanoyl-sn-glycerol 3-phosphate | cytosol | 3.6.1.26 | peg.1877 | -
rxn10481: Copper transport via ABC system | H2O [cytosol] + ATP [cytosol] + Cu2+ [extracellular] => ADP [cytosol] + Phosphate [cytosol] + Cu2+ [cytosol] + H+ [cytosol] | several | - | peg.640 | -
rxn05528: Copper export via ATPase | H2O [cytosol] + ATP [cytosol] + Cu2+ [cytosol] => ADP [cytosol] + Phosphate [cytosol] + Cu2+ [extracellular] + H+ [cytosol] | several | 3.6.3.-, 3.6.3.4, 3.A.3.-.- | peg.640 | -
rxn05160: D-Ribose ABC transport | H2O [cytosol] + ATP [cytosol] + D-Ribose [extracellular] => ADP [cytosol] + Phosphate [cytosol] + H+ [cytosol] + D-Ribose [cytosol] | several | 3.6.3.17 | peg.2155 and peg.2157 | -
rxn05644: D-ribose transport out via ABC system | H2O [cytosol] + ATP [cytosol] + D-Ribose [cytosol] => ADP [cytosol] + Phosphate [cytosol] + H+ [cytosol] + D-Ribose [extracellular] | several | 3.A.1.2.- | peg.2155 and peg.2157 | -
rxn09209: Phosphatidylserine syntase (n-C16:1) | L-Serine + CDP-1,2-dihexadec-9-enoylglycerol => CMP + H+ + phosphatidylserine dihexadec-9-enoyl | cytosol | 2.7.8.8 | peg.267 | -
rxn09201: Phosphatidylserine decarboxylase (n-C16:1) | 2 H+ + phosphatidylserine dihexadec-9-enoyl <=> CO2 + phosphatidylethanolamine dihexadec-9enoyl | cytosol | 4.1.1.65 | peg.266 | -
rxn08310: CDP-diacylglycerol synthetase (n-C16:1) | CTP + 1,2-dihexadec-9-enoyl-sn-glycerol 3-phosphate <=> PPi + CDP-1,2-dihexadec-9-enoylglycerol | cytosol | 2.7.7.41 | peg.1755 | -
rxn08203: CDP-Diacylglycerol pyrophostatase (n-C16:1) | H2O + CDP-1,2-dihexadec-9-enoylglycerol => CMP + 1,2-dihexadec-9-enoyl-sn-glycerol 3-phosphate | cytosol | 3.6.1.26 | peg.1877 | -